blankName (saracardoso/Metabolic_Models): Arginine and proline metabolism
Organism: Homo sapiens
65 reactions and 53 genes.

1. MAR03809, EC 2.1.3.3
   citrulline + H+ + Pi => carbamoyl-phosphate + ornithine  (mitochondria)
   Genes: OTC
   Evidence: PMID 12788037, 893420 Closed in the default model.

2. MAR03807, EC 2.6.1.13
   AKG + ornithine <=> glutamate + L-glutamate 5-semialdehyde  (mitochondria)
   Genes: OAT
   Evidence: PMID 11465067, 3816496, 6819292

3. MAR03806, EC 1.5.1.12
   glutamate + 2 H+ + NADH <=> H2O + L-glutamate 5-semialdehyde + NAD+  (mitochondria)
   Genes: ALDH4A1
   Evidence: PMID 1286669, 2211729

4. MAR03895, EC 2.7.2.11
   ATP + glutamate => ADP + glutamyl-5-phosphate  (mitochondria)
   Genes: ALDH18A1
   Evidence: PMID 10736367, 8761662 Closed in the default model.

5. MAR03897, EC 1.2.1.41
   glutamyl-5-phosphate + H+ + NADPH => L-glutamate 5-semialdehyde + NADP+ + Pi  (mitochondria)
   Genes: ALDH18A1
   Evidence: PMID 10736367, 8761662 Closed in the default model.

6. MAR08416
   acetyl-CoA + glutamate => CoA + H+ + N-acetyl-L-glutamate  (mitochondria)
   Genes: NAGS Closed in the default model.

7. MAR03816, EC 3.5.3.1
   arginine + H2O => ornithine + urea  (cytosol)
   Genes: ARG2 or ARG1
   Evidence: PMID 12055339, 3583682, 743206, 9144563 Closed in the default model.

8. MAR04212, EC 4.1.1.17
   H+ + ornithine => CO2 + putrescine  (cytosol)
   Genes: ODC1
   Evidence: PMID 10623504, 15670771, 6853503, 8608396

9. MAR04075, EC 2.5.1.16
   putrescine + S-adenosylmethioninamine => 5-methylthioadenosine + H+ + spermidine  (cytosol)
   Genes: SRM
   Evidence: PMID 2730590, 3109311

10. MAR05384, EC 2.4.2.28
   5-methylthioadenosine + Pi => adenine + methylthioribose-1p  (cytosol)
   Genes: MTAP
   Evidence: PMID 1903946, 415762, 5378381, 7732755

11. MAR04077, EC 2.5.1.16, 2.5.1.22
   S-adenosylmethioninamine + spermidine => 5-methylthioadenosine + H+ + spermine  (cytosol)
   Genes: SMS or SRM
   Evidence: PMID 2730590, 3109311

12. MAR06938, EC 2.3.1.57
   CoA + H+ + N1-acetylspermidine <=> acetyl-CoA + spermidine  (cytosol)
   Genes: SAT1 or SAT2
   Evidence: PMID 10978316

13. MAR06940
   CoA + H+ + N8-acetylspermidine <=> acetyl-CoA + spermidine  (cytosol)

14. MAR08603, EC 2.3.1.57
   acetyl-CoA + putrescine => CoA + H+ + N-acetylputrescine  (cytosol)
   Genes: SAT1 or SAT2

15. MAR08604, EC 1.4.3.4
   H2O + N-acetylputrescine + O2 => H+ + H2O2 + N4-acetylaminobutanal + NH3  (cytosol)
   Genes: AOC1 or MAOB or AOC3 or AOC2 or MAOA

16. MAR08605, EC 1.2.1.3
   H2O + N4-acetylaminobutanal + NAD+ => 4-acetamidobutanoate + 2 H+ + NADH  (cytosol)
   Genes: ALDH3A2 or ALDH2 or ALDH1B1 or ALDH9A1 or ALDH7A1

17. MAR06965, EC 2.5.1.46
   dehydrospermidine + H+ + NADH <=> NAD+ + spermidine  (cytosol)
   Genes: DHPS
   Evidence: PMID 9188485, 9188485, 9188485, 9188485

18. MAR08606, EC 1.4.3.22
   H2O + O2 + putrescine => 4-aminobutanal + H+ + H2O2 + NH3  (cytosol)
   Genes: AOC1 or AOC2 Closed in the default model.

19. MAR08425, EC 3.5.1.14
   H2O + N-acetylornithine <=> acetate + ornithine  (cytosol)
   Genes: ABHD14A-ACY1 or ACY1

20. MAR03832, EC 3.5.3.6
   arginine + H2O => citrulline + H+ + NH3  (cytosol) Closed in the default model.

21. MAR03956, EC 4.2.1.1
   CO2 + H2O => H+ + HCO3-  (mitochondria)
   Genes: CA5B or CA5A

22. MAR04073, EC 4.1.1.50
   H+ + SAM => CO2 + S-adenosylmethioninamine  (cytosol)
   Genes: AMD1
   Evidence: PMID 1764068

23. MAR04190, EC 1.14.13.39
   arginine + H+ + NADPH + O2 => H2O + N-(omega)-hydroxyarginine + NADP+  (cytosol)
   Genes: NOS2 or NOS1 or NOS3
   Evidence: PMID 11125020, 7515853 Closed in the default model.

24. MAR03993, EC 1.14.13.39
   2 N-(omega)-hydroxyarginine + NADPH + 2 O2 => 2 citrulline + H+ + 2 H2O + NADP+ + 2 NO  (cytosol)
   Genes: NOS2 or NOS1 or NOS3 Closed in the default model.

25. MAR04191, EC 4.1.1.19
   arginine + H+ => agmatine + CO2  (mitochondria)
   Genes: AZIN2
   Evidence: PMID 10800966, 14738999

26. MAR04424, EC 3.5.3.11
   agmatine + H2O => putrescine + urea  (mitochondria)
   Genes: AGMAT
   Evidence: PMID 11804860, 14648699

27. MAR04422, EC 4.1.1.17
   H+ + ornithine => CO2 + putrescine  (extracellular)
   Genes: ODC1
   Evidence: PMID 10623504, 15670771, 6853503, 8608396

28. MAR04423, EC 1.4.3.10, 1.4.3.6
   H2O + O2 + putrescine => 4-aminobutanal + H+ + H2O2 + NH3  (extracellular)
   Genes: AOC1 or AOC3 or AOC2
   Evidence: PMID 12072962, 15795708, 17006978, 6403048

29. MAR04583, EC 2.1.1.2
   creatine + H+ + SAH <=> guanidinoacetate + SAM  (cytosol)
   Genes: GAMT
   Evidence: PMID 11165387, 12969151, 13192118, 15465786, 8547310

30. MAR06932, EC 1.4.3.6, 1.4.3.21, 1.4.3.22
   H2O + O2 + spermine => H+ + H2O2 + NH3 + spermine monoaldehyde  (extracellular)
   Genes: AOC1 or AOC3 or AOC2
   Evidence: PMID 7040832, 10047787 Closed in the default model.

31. MAR06935, EC 1.4.3.6, 1.4.3.21, 1.4.3.22
   H2O + O2 + spermine monoaldehyde => H+ + H2O2 + NH3 + spermine dialdehyde  (extracellular)
   Genes: AOC1 or AOC3 or AOC2
   Evidence: PMID 10047787, 7040832 Closed in the default model.

32. MAR06942, EC 1.4.3.6, 1.4.3.21, 1.4.3.22
   H2O + O2 + spermidine => H+ + H2O2 + NH3 + spermidine monoaldehyde 1  (extracellular)
   Genes: AOC1 or AOC3 or AOC2
   Evidence: PMID 10047787, 7040832 Closed in the default model.

33. MAR06948, EC 1.4.3.6, 1.4.3.21, 1.4.3.22
   H2O + O2 + spermidine monoaldehyde 1 => H+ + H2O2 + NH3 + spermidine dialdehyde  (extracellular)
   Genes: AOC1 or AOC3 or AOC2
   Evidence: PMID 7040832, 10047787 Closed in the default model.

34. MAR06945, EC 1.4.3.6, 1.4.3.21, 1.4.3.22
   H2O + O2 + spermidine => H+ + H2O2 + NH3 + spermidine monoaldehyde 2  (extracellular)
   Genes: AOC1 or AOC3 or AOC2
   Evidence: PMID 7040832, 10047787 Closed in the default model.

35. MAR06951, EC 1.4.3.6, 1.4.3.21, 1.4.3.22
   H2O + O2 + spermidine monoaldehyde 2 => H+ + H2O2 + NH3 + spermidine dialdehyde  (extracellular)
   Genes: AOC1 or AOC3 or AOC2
   Evidence: PMID 10047787, 7040832 Closed in the default model.

36. MAR06966, EC 2.5.1.46
   1,3-diaminopropane + 1-pyrroline <=> dehydrospermidine  (cytosol)
   Genes: DHPS
   Evidence: PMID 9188485, 9188485, 9188485, 9188485

37. MAR08426, EC 3.5.3.1
   arginine + H2O => ornithine + urea  (mitochondria)
   Genes: ARG2 or ARG1 Closed in the default model.

38. MAR08427, EC 2.7.3.2
   ADP + creatine-phosphate + H+ => ATP + creatine  (mitochondria)
   Genes: CKM or CKMT2 or CKB or CKMT1A or CKMT1B Closed in the default model.

39. MAR08431
   creatine-phosphate => creatinine + Pi  (cytosol)

40. MAR08432, EC 1.5.8.3
   FAD + sarcosine + THF => 5,10-methylene-THF + FADH2 + glycine  (mitochondria)
   Genes: SARDH Closed in the default model.

41. 2, 3-Diketo-5-Methylthio-1-Phosphopentane Degradation Reaction
   2,3-diketo-5-methylthiopentyl-1-phosphate + H2O + O2 => 4-methylthio-2-oxobutanoic acid + formate + 2 H+ + Pi  (cytosol)
   Evidence: PMID 2543672 Closed in the default model.

42. MAR08607
   4-methylthio-2-oxobutanoic acid + glutamine + 2 H+ => glutamate + methionine  (cytosol)

43. L-Arginine, NADPH:Oxygen Oxidoreductase (Nitric-Oxide-Forming), EC 1.14.13.39
   arginine + 2 NADPH + 2 O2 => citrulline + 2 H2O + 2 NADP+ + NO  (cytosol)
   Genes: NOS2 or NOS1 or NOS3
   Evidence: PMID 11125020, 7515853

44. MAR03819, EC 1.5.1.12
   1-pyrroline-5-carboxylate + H+ + H2O => L-glutamate 5-semialdehyde  (cytosol)
   Genes: ALDH4A1 Closed in the default model.

45. MAR03820, EC 1.5.1.12
   1-pyrroline-5-carboxylate + H+ + H2O => L-glutamate 5-semialdehyde  (mitochondria)
   Genes: ALDH4A1
   Evidence: PMID 1286669, 2211729, 8621661 Closed in the default model.

46. MAR03833, EC 1.5.1.2
   1-pyrroline-5-carboxylate + 2 H+ + NADPH => NADP+ + proline  (cytosol)
   Genes: PYCR3 or PYCR2 or PYCR1 or LEFTY1
   Evidence: PMID 12514185, 2722838, 3768405, 6250440 Closed in the default model.

47. MAR04776, EC 1.14.11.2
   AKG + O2 + proline => CO2 + succinate + trans-4-hydroxy-L-proline  (cytosol)
   Genes: P4HA2 or P4HA1 or P4HA3

48. MAR04778, EC 1.5.1.2
   NAD+ + trans-4-hydroxy-L-proline => 2 H+ + L-1-pyrroline-3-hydroxy-5-carboxylate + NADH  (cytosol)
   Genes: PYCR3 or PYCR2 or PYCR1 or LEFTY1
   Evidence: PMID 12514185, 3768405, 6250440, 675382 Closed in the default model.

49. MAR04780, EC 1.5.1.2
   NADP+ + trans-4-hydroxy-L-proline => 2 H+ + L-1-pyrroline-3-hydroxy-5-carboxylate + NADPH  (cytosol)
   Genes: PYCR3 or PYCR2 or PYCR1 or LEFTY1
   Evidence: PMID 12514185, 3768405, 6250440, 675382 Closed in the default model.

50. MAR08610, EC 1.5.99.8
   FAD + proline => 1-pyrroline-5-carboxylate + FADH2 + H+  (cytosol)
   Genes: PRODH2 Closed in the default model.

51. MAR03835, EC 1.5.1.2
   1-pyrroline-5-carboxylate + 2 H+ + NADH => NAD+ + proline  (cytosol)
   Genes: PYCR3 or PYCR2 or PYCR1 or LEFTY1
   Evidence: PMID 12376638, 12514185, 16730026, 3768405, 6250440, 9003320 Closed in the default model.

52. MAR03837, EC 1.5.1.2
   1-pyrroline-5-carboxylate + 2 H+ + NADH => NAD+ + proline  (mitochondria)
   Genes: PYCR3 or PYCR2 or PYCR1 or LEFTY1 Closed in the default model.

53. MAR04777, EC 1.14.11.2
   AKG + O2 + proline => CO2 + succinate + trans-4-hydroxy-L-proline  (mitochondria)
   Genes: P4HA2 or P4HA1 or P4HA3 Closed in the default model.

54. MAR04779, EC 1.5.1.2
   NAD+ + trans-4-hydroxy-L-proline => 2 H+ + L-1-pyrroline-3-hydroxy-5-carboxylate + NADH  (mitochondria)
   Genes: PYCR3 or PYCR2 or PYCR1 or LEFTY1
   Evidence: PMID 12514185, 3768405, 6250440, 675382 Closed in the default model.

55. MAR04784, EC 1.5.1.12
   2 H2O + L-1-pyrroline-3-hydroxy-5-carboxylate + NAD+ => H+ + L-erythro-4-hydroxyglutamate + NADH  (mitochondria)
   Genes: ALDH4A1
   Evidence: PMID 1286669, 15535970, 2211729 Closed in the default model.

56. MAR04786, EC 2.6.1.1, 2.6.1.23
   AKG + L-erythro-4-hydroxyglutamate => 4-hydroxy-2-oxoglutarate + glutamate  (mitochondria)
   Genes: GOT1 or GOT2 Closed in the default model.

57. MAR04787, EC 4.1.3.16
   4-hydroxy-2-oxoglutarate => glyoxalate + pyruvate  (mitochondria)
   Genes: HOGA1 Closed in the default model.

58. MAR08097, EC 1.5.1.12
   2 H+ + L-erythro-4-hydroxyglutamate + NADH => H2O + L-4-hydroxyglutamate semialdehyde + NAD+  (mitochondria)
   Genes: ALDH4A1 Closed in the default model.

59. MAR08098, EC 2.6.1.21
   L-erythro-4-hydroxyglutamate + OAA => 4-hydroxy-2-oxoglutarate + aspartate  (mitochondria)
   Genes: GOT2 Closed in the default model.

60. MAR04785, EC 1.5.1.12
   2 H2O + L-1-pyrroline-3-hydroxy-5-carboxylate + NADP+ => H+ + L-erythro-4-hydroxyglutamate + NADPH  (mitochondria)
   Genes: ALDH4A1
   Evidence: PMID 1286669, 2211729 Closed in the default model.

61. MAR08096, EC 1.5.1.12
   H+ + H2O + L-1-pyrroline-3-hydroxy-5-carboxylate => L-4-hydroxyglutamate semialdehyde  (mitochondria)
   Genes: ALDH4A1 Closed in the default model.

62. MAR04781, EC 1.5.1.2
   NADP+ + trans-4-hydroxy-L-proline => 2 H+ + L-1-pyrroline-3-hydroxy-5-carboxylate + NADPH  (mitochondria)
   Genes: PYCR3 or PYCR2 or PYCR1 or LEFTY1
   Evidence: PMID 12514185, 3768405, 6250440, 675382 Closed in the default model.

63. MAR08611, EC 1.5.99.8
   FAD + proline => 1-pyrroline-5-carboxylate + FADH2 + H+  (mitochondria)
   Genes: PRODH or PRODH2 Closed in the default model.

64. MAR03838, EC 1.5.99.8
   1-pyrroline-5-carboxylate + H+ + ubiquinol => proline + ubiquinone  (mitochondria)
   Genes: PRODH or PRODH2
   Evidence: PMID 18506409 Closed in the default model.

65. MAR08609, EC 1.5.1.2
   1-pyrroline-5-carboxylate + 2 H+ + NADPH => NADP+ + proline  (mitochondria)
   Genes: PYCR3 or PYCR2 or PYCR1 or LEFTY1 Closed in the default model.

Genes: ALDH4A1, OAT, OTC, ARG2, ARG1, PYCR3, PYCR2, PYCR1, LEFTY1, PRODH, PRODH2, ALDH18A1, CA5B, CA5A, NOS2, NOS1, NOS3, AMD1, SRM, SMS, AZIN2, ODC1, AOC1, AOC3, AOC2, AGMAT, GAMT, P4HA2, P4HA1, P4HA3, GOT1, GOT2, HOGA1, MTAP, SAT1, SAT2, DHPS, NAGS, ABHD14A-ACY1, ACY1, CKM, CKMT2, CKB, CKMT1A, CKMT1B, SARDH, MAOB, MAOA, ALDH3A2, ALDH2, ALDH1B1, ALDH9A1, ALDH7A1